One subsystem of AGORA2 Bacillus cereus AH187 F4810 72, a genome-scale metabolic model of Bacillus cereus AH187 F4810 72, version 2.01: 9 reactions and 13 genes.

1. 5aizc decarboxylase, EC 4.1.1.21
   5-amino-1-(5-phospho-D-ribosyl)imidazole-4-carboxylate + H+ → 5-amino-1-(5-phospho-D-ribosyl)imidazole + CO2  (cytosol)
   Genes: 6666666.58844.peg.611 or 6666666.58844.peg.610

2. adenosine hydrolase, EC 3.2.2.8
   Adenosine + H2O → Adenine + D-ribose  (cytosol)
   Genes: 6666666.58844.peg.2681 or 6666666.58844.peg.64 or 6666666.58844.peg.3739 or 6666666.58844.peg.5407

3. Purine-Nucleoside Phosphorylase (Deoxyadenosine), EC 2.4.2.1
   2-deoxyadenosine + phosphate ⇌ 2-Deoxy-D-ribose 1-phosphate + Adenine  (cytosol)
   Genes: 6666666.58844.peg.1212 or 6666666.58844.peg.4380 or 6666666.58844.peg.1817 or 6666666.58844.peg.5204

4. Purine-Nucleoside Phosphorylase (Deoxyguanosine), EC 2.4.2.1, 2.4.2.4
   Deoxyguanosine + phosphate ⇌ 2-Deoxy-D-ribose 1-phosphate + Guanine  (cytosol)
   Genes: 6666666.58844.peg.1212 or 6666666.58844.peg.4380 or 6666666.58844.peg.1817 or 6666666.58844.peg.5204

5. Purine-Nucleoside Phosphorylase (Deoxyinosine), EC 2.4.2.1, 2.4.2.4
   Deoxyinosine + phosphate ⇌ 2-Deoxy-D-ribose 1-phosphate + Hypoxanthine  (cytosol)
   Genes: 6666666.58844.peg.1212 or 6666666.58844.peg.4380 or 6666666.58844.peg.1817 or 6666666.58844.peg.5204

6. Purine-Nucleoside Phosphorylase (Inosine), EC 2.4.2.1, 2.4.2.15
   Inosine + phosphate ⇌ Hypoxanthine + alpha-D-Ribose 1-phosphate  (cytosol)
   Genes: 6666666.58844.peg.1212 or 6666666.58844.peg.4380 or 6666666.58844.peg.1817 or 6666666.58844.peg.5204

7. Purine-Nucleoside Phosphorylase (Guanosine), EC 2.4.2.1, 2.4.2.15
   Guanosine + phosphate ⇌ Guanine + alpha-D-Ribose 1-phosphate  (cytosol)
   Genes: 6666666.58844.peg.1212 or 6666666.58844.peg.4380 or 6666666.58844.peg.1817 or 6666666.58844.peg.5204

8. 5-Nucleotidase (IMP), EC 3.1.3.5, 3.1.3.99
   H2O + IMP → Inosine + phosphate  (cytosol)
   Genes: 6666666.58844.peg.4394 or 6666666.58844.peg.3359

9. xanthine phosphoribosyltransferase, EC 2.4.2.22, 2.4.2.8
   5-Phospho-alpha-D-ribose 1-diphosphate + Xanthine → Diphosphate + Xanthosine 5-phosphate  (cytosol)
   Genes: 405534.9.1913.peg

Subsystem: Purine catabolism